. (ModelSEED/MicrobiomeNotebooks): Reactions with no subsystem (part 2 of 2)
Organism: Agathobacter rectalis ATCC 33656
319 reactions and 209 genes.

151. Amylomaltase (maltohexaose) (rxn08129_c0), EC 2.4.1.25
   Maltose + Maltohexaose ⇌ D-Glucose + Maltoheptaose  (cytosol)
   Genes: PDNKFB_03335 or PDNKFB_09330 or PDNKFB_09335

152. Maltodextrin phosphorylase (maltoheptaose) (rxn08943_c0)
   Phosphate + Maltoheptaose ⇌ Glucose-1-phosphate + Maltohexaose  (cytosol)
   Genes: PDNKFB_01135

153. Maltodextrin phosphorylase (maltopentaose) (rxn08941_c0)
   Phosphate + Maltopentaose ⇌ Glucose-1-phosphate + Maltotetraose  (cytosol)
   Genes: PDNKFB_01135 or PDNKFB_06965

154. 1,4-alpha-glucan-branching enzyme (rxn05740_c0)
   Phosphate + Glycogen ⇌ Glucose-1-phosphate + glycogen(n-1)  (cytosol)
   Genes: PDNKFB_06965

155. Maltodextrin phosphorylase (maltohexaose) (rxn08942_c0)
   Phosphate + Maltohexaose ⇌ Glucose-1-phosphate + Maltopentaose  (cytosol)
   Genes: PDNKFB_01135 or PDNKFB_06965

156. glycogen synthase (ADPGlc) (rxn08615_c0), EC 2.4.1.21
   ADPglucose + glycogen(n-1) ⇌ ADP + Glycogen  (cytosol)
   Genes: PDNKFB_02280 or PDNKFB_02760

157. diacylglycerol kinase (n-C14:1) (rxn08296_c0), EC 2.7.1.107
   ATP + 1,2-Diacyl-sn-glycerol ditetradec-7-enoyl → ADP + 1,2-ditetradec-7-enoyl-sn-glycerol 3-phosphate  (cytosol)
   Genes: PDNKFB_08780

158. CDP-diacylglycerol synthetase (n-C14:1) (rxn08308_c0), EC 2.7.7.41
   CTP + 1,2-ditetradec-7-enoyl-sn-glycerol 3-phosphate → PPi + H+ + CDP-1,2-ditetradec-7-enoylglycerol  (cytosol)
   Genes: PDNKFB_03690

159. anteisoheptadecanoyl-Diacylglycerol kinase (rxn10254_c0), EC 2.7.1.107
   ATP + 1,2-Dianteisoheptadecanoyl-sn-glycerol ⇌ ADP + 1,2-dianteisoheptadecanoyl-sn-glycerol 3-phosphate  (cytosol)
   Genes: PDNKFB_08780

160. anteisoheptadecanoyl-phosphatidate cytidylyltransferase (rxn10221_c0), EC 2.7.7.41
   CTP + 1,2-dianteisoheptadecanoyl-sn-glycerol 3-phosphate → PPi + H+ + CDP-1,2-dianteisoheptadecanoylglycerol  (cytosol)
   Genes: PDNKFB_03690

161. quinone reductase (rxn08976_c0), EC 1.6.5.2, 1.6.5.3
   NADH + H+ + 2-Demethylmenaquinone 8 → NAD + 2-Demethylmenaquinol 8  (cytosol)
   Genes: PDNKFB_06210

162. 13-methyl-3-oxo-tetra-decanoyl-ACP:NADP+ oxidoreductase (rxn05401_c0), EC 1.1.1.0
   NADPH + H+ + 13-methyl-3-oxo-tetra-decanoyl-ACP ⇌ NADP + 13-methyl-3-hydroxy-tetra-decanoyl-ACP  (cytosol)
   Genes: PDNKFB_14205

163. anteisoheptadecanoyl-UDP-glucosyltransferase (monoglucosyl) (rxn10284_c0)
   UDP-glucose + 1,2-Dianteisoheptadecanoyl-sn-glycerol ⇌ UDP + Monoglucosyl-1,2 dianteisoheptadecanoylglycerol  (cytosol)
   Genes: PDNKFB_02550

164. anteisoheptadecanoyl-UDP-glucosyltransferase (diglucosyl) (rxn10275_c0)
   UDP-glucose + Monoglucosyl-1,2 dianteisoheptadecanoylglycerol ⇌ UDP + Diglucosyl-1,2 dianteisoheptadecanoylglycerol  (cytosol)
   Genes: PDNKFB_02550

165. ATP:L-selenomethione S-adenosyltransferase (rxn03264_c0), EC 2.5.1.6
   H2O + ATP + Selenomethionine → Phosphate + PPi + H+ + Se-Adenosylselenomethionine  (cytosol)
   Genes: PDNKFB_09650

166. 8-methyl-3-oxo-nonanoyl-ACP:NADP+ oxidoreductase (rxn05418_c0), EC 1.1.1.0
   NADPH + H+ + 8-methyl-3-oxo-nonanoyl-ACP ⇌ NADP + 8-methyl-3-hydroxy-nonanoyl-ACP  (cytosol)
   Genes: PDNKFB_14205

167. NAD kinase (dTTP) (rxn10060_c0), EC 2.7.1.23
   NAD + TTP → NADP + H+ + dTDP  (cytosol)
   Genes: PDNKFB_02125

168. methionyl aminopeptidase (rxn12638_c0)
   H2O + gly-pro-L → Glycine + L-Proline  (cytosol)
   Genes: PDNKFB_09270 or PDNKFB_09765

169. FACOAL150(anteiso) (rxn05248_c0), EC 6.2.1.3
   ATP + CoA + fa4 → PPi + AMP + fa4coa  (cytosol)
   Genes: PDNKFB_07085

170. N-Acetyl-D-glucosamine(anhydrous)N-Acetylmuramyl-tetrapeptide beta -1,4-N-acetylglucosaminidase (rxn08078_c0)
   H2O + N-Acetyl-D-glucosamine(anhydrous)N-Acetylmuramyl-tetrapeptide ⇌ N-Acetyl-D-glucosamine + 1,6-anhydrous-N-Acetylmuramyl-tetrapeptide  (cytosol)
   Genes: PDNKFB_01645

171. anhydrous-N-Acetylmuramyl-tetrapeptide amidase (rxn08124_c0)
   H2O + 1,6-anhydrous-N-Acetylmuramyl-tetrapeptide ⇌ L-alanine-D-glutamate-meso-2,6-diaminoheptanedioate-D-alanine + 1,6-anhydrous-N-Acetylmuramate  (cytosol)
   Genes: PDNKFB_07385 or PDNKFB_07650 or PDNKFB_11640

172. N-Acetyl-D-glucosamine(anhydrous)N-Acetylmuramyl-tetrapeptide amidase (rxn08076_c0)
   H2O + N-Acetyl-D-glucosamine(anhydrous)N-Acetylmuramyl-tetrapeptide ⇌ L-alanine-D-glutamate-meso-2,6-diaminoheptanedioate-D-alanine + N-Acetyl-D-glucosamine(anhydrous)N-Acetylmuramic acid  (cytosol)
   Genes: PDNKFB_07385 or PDNKFB_07650 or PDNKFB_11640

173. N-Acetyl-D-glucosamine(anhydrous)N-Acetylmuramyl-tripeptide amidase (rxn08073_c0)
   H2O + N-Acetyl-D-glucosamine(anhydrous)N-Acetylmuramyl-tripeptide ⇌ L-alanine-D-glutamate-meso-2,6-diaminoheptanedioate + N-Acetyl-D-glucosamine(anhydrous)N-Acetylmuramic acid  (cytosol)
   Genes: PDNKFB_07385 or PDNKFB_07650 or PDNKFB_11640

174. anhydrous-N-Acetylmuramyl-tripeptide amidase (rxn08123_c0)
   H2O + 1,6-anhydrous-N-Acetylmuramyl-tripeptide ⇌ L-alanine-D-glutamate-meso-2,6-diaminoheptanedioate + 1,6-anhydrous-N-Acetylmuramate  (cytosol)
   Genes: PDNKFB_07385 or PDNKFB_07650 or PDNKFB_11640

175. lactate oxidation (rxn08792_c0), EC 1.1.2.3
   L-Lactate + Ubiquinone-8 → Pyruvate + Ubiquinol-8  (cytosol)
   Genes: PDNKFB_01565 or PDNKFB_03890 or PDNKFB_03890

176. UTP:pyruvate 2-O-phosphotransferase (rxn00460_c0), EC 2.7.1.40
   Pyruvate + UTP → UDP + Phosphoenolpyruvate + H+  (cytosol)
   Genes: PDNKFB_14065

177. CTP:pyruvate 2-O-phosphotransferase (rxn00411_c0), EC 2.7.1.40
   Pyruvate + CTP → Phosphoenolpyruvate + H+ + CDP  (cytosol)
   Genes: PDNKFB_14065

178. isopentadecanoyl-Diacylglycerol kinase (rxn10256_c0), EC 2.7.1.107
   ATP + 1,2-Diisopentadecanoyl-sn-glycerol ⇌ ADP + 1,2-diisopentadecanoyl-sn-glycerol 3-phosphate  (cytosol)
   Genes: PDNKFB_08780

179. isopentadecanoyl-phosphatidate cytidylyltransferase (rxn10223_c0), EC 2.7.7.41
   CTP + 1,2-diisopentadecanoyl-sn-glycerol 3-phosphate → PPi + H+ + CDP-1,2-diisopentadecanoylglycerol  (cytosol)
   Genes: PDNKFB_03690

180. diacylglycerol kinase (n-C16:0) (rxn08297_c0), EC 2.7.1.107
   ATP + 1,2-Diacyl-sn-glycerol dihexadecanoyl → ADP + 1,2-dihexadecanoyl-sn-glycerol 3-phosphate  (cytosol)
   Genes: PDNKFB_08780

181. CDP-diacylglycerol synthetase (n-C16:0) (rxn08309_c0), EC 2.7.7.41
   CTP + 1,2-dihexadecanoyl-sn-glycerol 3-phosphate → PPi + H+ + CDP-1,2-dihexadecanoylglycerol  (cytosol)
   Genes: PDNKFB_03690

182. 4-methyl-3-oxo-pentanoyl-ACP:NADP+ oxidoreductase (rxn05410_c0), EC 1.1.1.0
   NADPH + H+ + 4-methyl-3-oxo-pentanoyl-ACP ⇌ NADP + 4-methyl-3-hydroxy-pentanoyl-ACP  (cytosol)
   Genes: PDNKFB_14205

183. 10-methyl-3-oxo-undecanoyl-ACP:NADP+ oxidoreductase (rxn05422_c0), EC 1.1.1.0
   NADPH + H+ + 10-methyl-3-oxo-undecanoyl-ACP ⇌ NADP + 10-methyl-3-hydroxy-undecanoyl-ACP  (cytosol)
   Genes: PDNKFB_14205

184. 5-methyl-3-oxo-hexanoyl-ACP:NADP+ oxidoreductase (rxn05385_c0), EC 1.1.1.0
   NADPH + H+ + 5-methyl-3-oxo-hexanoyl-ACP ⇌ NADP + 5-methyl-3-hydroxy-hexanoyl-ACP  (cytosol)
   Genes: PDNKFB_14205

185. 5-methyl-3-hydroxy-hexanoyl-ACP hydro-lyase (rxn05386_c0), EC 4.2.1.0
   5-methyl-3-hydroxy-hexanoyl-ACP ⇌ H2O + 5-methyl-trans-hex-2-enoyl-ACP  (cytosol)
   Genes: PDNKFB_14215

186. Undecaprenyl-diphospho-N-acetylmuramoyl-(N-acetylglucosamine)- (rxn03406_c0), EC 6.3.1.2
   ATP + NH3 + Undecaprenyl-diphospho-N-acetylmuramoyl-(N-acetylglucosamine)-L-alanyl-D-glutamyl-L-lysyl-D-alanyl-D-alanine → ADP + Phosphate + H+ + Undecaprenyl-diphospho-N-acetylmuramoyl-(N-acetylglucosamine)-L-alanyl-D-glutaminyl-L-lysyl-D-alanyl-D-alanine  (cytosol)
   Genes: PDNKFB_00620

187. guanylate kinase (GMP:dATP) (rxn09562_c0)
   H+ + dATP + GMP ⇌ GDP + dADP  (cytosol)
   Genes: PDNKFB_04145 or PDNKFB_05215 or PDNKFB_13605

188. isotetradecanoyl-UDP-glucosyltransferase (monoglucosyl) (rxn10285_c0)
   UDP-glucose + 1,2-Diisotetradecanoyl-sn-glycerol ⇌ UDP + Monoglucosyl-1,2 diisotetradecanoylglycerol  (cytosol)
   Genes: PDNKFB_02550

189. isotetradecanoyl-UDP-glucosyltransferase (diglucosyl) (rxn10276_c0)
   UDP-glucose + Monoglucosyl-1,2 diisotetradecanoylglycerol ⇌ UDP + Diglucosyl-1,2 diisotetradecanoylglycerol  (cytosol)
   Genes: PDNKFB_02550

190. 3-hydroxyacyl-[acyl-carrier-protein] dehydratase (n-C12:1) (rxn07976_c0), EC 4.2.1.61
   (R)-3-hydroxy-cis-dodec-5-enoyl-[acyl-carrier protein] ⇌ H2O + trans-3-cis-5-dodecenoyl-[acyl-carrier protein]  (cytosol)
   Genes: PDNKFB_14215

191. murein D,D-carboxypeptidase (murein5p4p) (periplasm) (rxn08893_c0), EC 3.4.16.4
   H2O + two linked disacharide pentapeptide and tetrapeptide murein units (uncrosslinked, middle of chain) ⇌ D-Alanine + two linked disacharide tetrapeptide murein units (uncrosslinked, middle of chain)  (cytosol)
   Genes: PDNKFB_03840 or PDNKFB_04360 or PDNKFB_12450 or PDNKFB_13580 or PDNKFB_14360 or PDNKFB_14715

192. murein D,D-carboxypeptidase (murein5px4p) (periplasm) (rxn08890_c0), EC 3.4.16.4
   H2O + two disacharide linked murein units, pentapeptide crosslinked tetrapeptide (A2pm->D-ala) (middle of chain) ⇌ D-Alanine + two disacharide linked murein units, tetrapeptide corsslinked tetrapeptide (A2pm->D-ala) (middle of chain)  (cytosol)
   Genes: PDNKFB_03840 or PDNKFB_04360 or PDNKFB_12450 or PDNKFB_13580 or PDNKFB_14360 or PDNKFB_14715

193. murein D,D-endopeptidase (murein4px4p) (periplasm) (rxn08895_c0)
   H2O + two disacharide linked murein units, tetrapeptide corsslinked tetrapeptide (A2pm->D-ala) (middle of chain) ⇌ two linked disacharide tetrapeptide murein units (uncrosslinked, middle of chain)  (cytosol)
   Genes: PDNKFB_03840 or PDNKFB_04360 or PDNKFB_12450 or PDNKFB_13580 or PDNKFB_14360 or PDNKFB_14715

194. 7-methyl-3-oxo-octanoyl-ACP:NADP+ oxidoreductase (rxn05389_c0), EC 1.1.1.0
   NADPH + H+ + 7-methyl-3-oxo-octanoyl-ACP ⇌ NADP + 7-methyl-3-hydroxy-octanoyl-ACP  (cytosol)
   Genes: PDNKFB_14205

195. 7-methyl-3-hydroxy-octanoyl-ACP hydro-lyase (rxn05390_c0), EC 4.2.1.0
   7-methyl-3-hydroxy-octanoyl-ACP ⇌ H2O + 7-methyl-trans-oct-2-enoyl-ACP  (cytosol)
   Genes: PDNKFB_14215

196. aminopeptidase (rxn12643_c0), EC 3.4.13.18
   H2O + Ala-Leu → L-Alanine + L-Leucine  (cytosol)
   Genes: PDNKFB_09270 or PDNKFB_09765

197. Teichoic acid (glucose substituted) export (rxn10195_c0), EC 3.6.3.40
   Prenol-45n teichoic acid-glucose substituted + Peptidoglycan polymer (n-1 subunits) ⇌ H+ + Undecaprenylphosphate + glycerol teichoic acid (n=45), linked, glucose substituted  (cytosol)
   Genes: PDNKFB_15925

198. Teichoic acid (unsubstituted) export (rxn10194_c0), EC 3.6.3.40
   Prenol-45n teichoic acid + Peptidoglycan polymer (n-1 subunits) ⇌ H+ + Undecaprenylphosphate + glycerol teichoic acid (n=45), linked, unsubstituted  (cytosol)
   Genes: PDNKFB_15925

199. Teichoic acid (D-alanine substituted) export (rxn10196_c0), EC 3.6.3.40
   Prenol-45n teichoic acid-alanine substituted + Peptidoglycan polymer (n-1 subunits) ⇌ H+ + Undecaprenylphosphate + glycerol teichoic acid (n=45), linked, D-ala substituted  (cytosol)
   Genes: PDNKFB_15925

200. myristoyl-lipoteichoic acid synthesis (n=24), linked, glucose substituted (rxn10299_c0), EC 2.4.1.52
   24 UDP-glucose + Myristoyllipoteichoic acid (n=24), linked, unsubstituted ⇌ 24 UDP + Myristoyllipoteichoic acid (n=24), linked, glucose substituted  (cytosol)
   Genes: PDNKFB_00730 or PDNKFB_00775

201. FACOAL170(anteiso) (rxn05251_c0), EC 6.2.1.3
   ATP + CoA + fa12 → PPi + AMP + fa12coa  (cytosol)
   Genes: PDNKFB_07085

202. 14-methyl-3-oxo-pentadecanoyl-ACP:NADP+ oxidoreductase (rxn05430_c0), EC 1.1.1.0
   NADPH + H+ + 14-methyl-3-oxo-pentadecanoyl-ACP ⇌ NADP + 14-methyl-3-hydroxy-pentadecanoyl-ACP  (cytosol)
   Genes: PDNKFB_14205

203. stearoyl-UDP-glucosyltransferase (monoglucosyl) (rxn10282_c0)
   UDP-glucose + 1,2-Diacyl-sn-glycerol dioctadecanoyl ⇌ UDP + Monoglucosyl-1,2 distearoylglycerol  (cytosol)
   Genes: PDNKFB_02550

204. stearoyl-UDP-glucosyltransferase (diglucosyl) (rxn10273_c0)
   UDP-glucose + Monoglucosyl-1,2 distearoylglycerol ⇌ UDP + Diglucosyl-1,2 distearoylglycerol  (cytosol)
   Genes: PDNKFB_02550

205. polyphosphate kinase (rxn09176_c0), EC 2.7.4.1
   ATP + Phosphate ⇌ ADP + PPi  (cytosol)
   Genes: PDNKFB_09905

206. 6-methyl-3-oxo-octanoyl-ACP:NADP+ oxidoreductase (rxn05364_c0), EC 1.1.1.0
   NADPH + H+ + 6-methyl-3-oxo-octanoyl-ACP ⇌ NADP + 6-methyl-3-hydroxy-octanoyl-ACP  (cytosol)
   Genes: PDNKFB_14205

207. 12-methyl-3-oxo-tetra-decanoyl-ACP:NADP+ oxidoreductase (rxn05376_c0), EC 1.1.1.0
   NADPH + H+ + 12-methyl-3-oxo-tetra-decanoyl-ACP ⇌ NADP + 12-methyl-3-hydroxy-tetra-decanoyl-ACP  (cytosol)
   Genes: PDNKFB_14205

208. isohexadecanoyl-Diacylglycerol kinase (rxn10258_c0), EC 2.7.1.107
   ATP + 1,2-Diisohexadecanoyl-sn-glycerol → ADP + 1,2-diisohexadecanoyl-sn-glycerol 3-phosphate  (cytosol)
   Genes: PDNKFB_08780

209. isohexadecanoyl-phosphatidate cytidylyltransferase (rxn10225_c0), EC 2.7.7.41
   CTP + 1,2-diisohexadecanoyl-sn-glycerol 3-phosphate → PPi + H+ + CDP-1,2-diisohexadecanoylglycerol  (cytosol)
   Genes: PDNKFB_03690

210. Lysophospholipase L2 (2-acylglycerophosphoglycerol, n-C14:1) (rxn08847_c0), EC 3.1.1.5
   H2O + 2-Acyl-sn-glycero-3-phosphoglycerol tetradec-7-enoyl → H+ + Glycerophosphoglycerol + tetradecenoate  (cytosol)
   Genes: PDNKFB_15780

211. diacylglycerol kinase (n-C18:0) (rxn08299_c0), EC 2.7.1.107
   ATP + 1,2-Diacyl-sn-glycerol dioctadecanoyl → ADP + 1,2-dioctadecanoyl-sn-glycerol 3-phosphate  (cytosol)
   Genes: PDNKFB_08780

212. CDP-diacylglycerol synthetase (n-C18:0) (rxn08311_c0), EC 2.7.7.41
   CTP + 1,2-dioctadecanoyl-sn-glycerol 3-phosphate → PPi + H+ + CDP-1,2-dioctadecanoylglycerol  (cytosol)
   Genes: PDNKFB_03690

213. 14-methyl-3-oxo-hexa-decanoyl-ACP:NADP+ oxidoreductase (rxn05380_c0), EC 1.1.1.0
   NADPH + H+ + 14-methyl-3-oxo-hexa-decanoyl-ACP ⇌ NADP + 14-methyl-3-hydroxy-hexa-decanoyl-ACP  (cytosol)
   Genes: PDNKFB_14205

214. 14-methyl-3-hydroxy-hexa-decanoyl-ACP hydro-lyase (rxn05381_c0), EC 4.2.1.0
   14-methyl-3-hydroxy-hexa-decanoyl-ACP ⇌ H2O + 14-methyl-trans-hexa-dec-2-enoyl-ACP  (cytosol)
   Genes: PDNKFB_14215

215. Adenosine 3',5'-bisphosphate 3'-phosphohydrolase (rxn00137_c0), EC 3.1.3.7
   H2O + Adenosine 3-5-bisphosphate → Phosphate + AMP  (cytosol)
   Genes: PDNKFB_02860

216. 1-Deoxy-D-xylulose kinase (rxn08380_c0), EC 2.7.1.-
   ATP + 1-Deoxy-D-xylulose → ADP + H+ + 1-deoxy-D-xylulose5-phosphate  (cytosol)
   Genes: PDNKFB_00540

217. 3-Phospho-D-glyceroyl phosphate phosphohydrolase (rxn01103_c0), EC 3.6.1.7
   H2O + 1,3-Bisphospho-D-glycerate → Phosphate + H+ + 3-Phosphoglycerate  (cytosol)
   Genes: PDNKFB_10860

218. 11-methyl-3-oxo-dodecanoyl-ACP:NADP+ oxidoreductase (rxn05397_c0), EC 1.1.1.0
   NADPH + H+ + 11-methyl-3-oxo-dodecanoyl-ACP ⇌ NADP + 11-methyl-3-hydroxy-dodecanoyl-ACP  (cytosol)
   Genes: PDNKFB_14205

219. 11-methyl-3-hydroxy-dodecanoyl-ACP hydro-lyase (rxn05398_c0), EC 4.2.1.0
   11-methyl-3-hydroxy-dodecanoyl-ACP ⇌ H2O + 11-methyl-trans-dodec-2-enoyl-ACP  (cytosol)
   Genes: PDNKFB_14215

220. 15-methyl-3-oxo-hexa-decanoyl-ACP:NADP+ oxidoreductase (rxn05405_c0), EC 1.1.1.0
   NADPH + H+ + 15-methyl-3-oxo-hexa-decanoyl-ACP ⇌ NADP + 15-methyl-3-hydroxy-hexa-decanoyl-ACP  (cytosol)
   Genes: PDNKFB_14205

221. 15-methyl-3-hydroxy-hexa-decanoyl-ACP hydro-lyase (rxn05406_c0), EC 4.2.1.0
   15-methyl-3-hydroxy-hexa-decanoyl-ACP ⇌ H2O + 15-methyl-trans-hexa-dec-2-enoyl-ACP  (cytosol)
   Genes: PDNKFB_14215

222. ATP:D-fructose 6-phosphotransferase (rxn00547_c0), EC 2.7.1.1, 2.7.1.4
   ATP + D-Fructose → ADP + H+ + D-fructose-6-phosphate  (cytosol)
   Genes: PDNKFB_05355 or PDNKFB_10600

223. D-glucose-6-phosphate aldose-ketose-isomerase (rxn00558_c0), EC 5.3.1.9
   D-glucose-6-phosphate ⇌ D-fructose-6-phosphate  (cytosol)
   Genes: PDNKFB_10740

224. Arbutin 6-phosphate glucohydrolase (rxn08025_c0), EC 3.2.1.86
   H2O + Arbutin-6P ⇌ D-glucose-6-phosphate + Quinol  (cytosol)
   Genes: PDNKFB_11880

225. isoheptadecanoyl-UDP-glucosyltransferase (monoglucosyl) (rxn10283_c0)
   UDP-glucose + 1,2-Diisoheptadecanoyl-sn-glycerol ⇌ UDP + Monoglucosyl-1,2 diisoheptadecanoylglycerol  (cytosol)
   Genes: PDNKFB_02550

226. isoheptadecanoyl-UDP-glucosyltransferase (diglucosyl) (rxn10274_c0)
   UDP-glucose + Monoglucosyl-1,2 diisoheptadecanoylglycerol ⇌ UDP + Diglucosyl-1,2 diisoheptadecanoylglycerol  (cytosol)
   Genes: PDNKFB_02550

227. 6-phospho-beta-glucosidase (rxn09992_c0)
   H2O + Salicin-6P → D-glucose-6-phosphate + Saligenin  (cytosol)
   Genes: PDNKFB_11880

228. isoheptadecanoyl-Diacylglycerol kinase (rxn10253_c0), EC 2.7.1.107
   ATP + 1,2-Diisoheptadecanoyl-sn-glycerol ⇌ ADP + 1,2-diisoheptadecanoyl-sn-glycerol 3-phosphate  (cytosol)
   Genes: PDNKFB_08780

229. isoheptadecanoyl-phosphatidate cytidylyltransferase (rxn10220_c0), EC 2.7.7.41
   CTP + 1,2-diisoheptadecanoyl-sn-glycerol 3-phosphate → PPi + H+ + CDP-1,2-diisoheptadecanoylglycerol  (cytosol)
   Genes: PDNKFB_03690

230. 3-hydroxyacyl-[acyl-carrier-protein] dehydratase (n-C18:0) (rxn07979_c0), EC 4.2.1.61
   R-3-Hydroxyoctadecanoyl-acyl-carrierprotein- ⇌ H2O + trans-octadec-2-enoyl-[acyl-carrier protein]  (cytosol)
   Genes: PDNKFB_14215

231. enoyl-[acyl-carrier-protein] reductase (NADH) (n-C18:0) (rxn08396_c0), EC 1.3.1.9
   NADH + H+ + trans-octadec-2-enoyl-[acyl-carrier protein] ⇌ NAD + Octadecanoyl-ACP  (cytosol)
   Genes: PDNKFB_14195

232. 2-Acetolactate methylmutase (rxn02187_c0), EC 5.4.99.3
   ALCTT ⇌ 2-Oxo-3-hydroxyisovalerate  (cytosol)
   Genes: PDNKFB_02585

233. 3-Oxooctodecanoyl-ACP:malonyl-[acyl-carrier-protein] C-acyltransferase (decarboxylating) (rxn05460_c0), EC 2.3.1.0
   hexadecanoyl-acp + Malonyl-acyl-carrierprotein- → CO2 + ACP + 3-Oxooctodecanoyl-ACP  (cytosol)
   Genes: PDNKFB_14210

234. 3-Hydroxyoctodecanoyl-ACP:NADP+ oxidoreductase (rxn05461_c0), EC 1.1.1.0
   NADPH + H+ + 3-Oxooctodecanoyl-ACP ⇌ NADP + 3-Hydroxyoctodecanoyl-ACP  (cytosol)
   Genes: PDNKFB_14205 or PDNKFB_14205

235. trans-Octodec-2-enoyl-ACP hydro-lyase (rxn05462_c0), EC 4.2.1.0
   3-Hydroxyoctodecanoyl-ACP ⇌ H2O + trans-Octodec-2-enoyl-ACP  (cytosol)
   Genes: PDNKFB_14215

236. anteisopentadecanoyl-Diacylglycerol kinase (rxn10257_c0), EC 2.7.1.107
   ATP + 1,2-Dianteisopentadecanoyl-sn-glycerol ⇌ ADP + 1,2-dianteisopentadecanoyl-sn-glycerol 3-phosphate  (cytosol)
   Genes: PDNKFB_08780

237. anteisopentadecanoyl-phosphatidate cytidylyltransferase (rxn10224_c0), EC 2.7.7.41
   CTP + 1,2-dianteisopentadecanoyl-sn-glycerol 3-phosphate → PPi + H+ + CDP-1,2-dianteisopentadecanoylglycerol  (cytosol)
   Genes: PDNKFB_03690

238. 9-methyl-3-oxo-decanoyl-ACP:NADP+ oxidoreductase (rxn05393_c0), EC 1.1.1.0
   NADPH + H+ + 9-methyl-3-oxo-decanoyl-ACP ⇌ NADP + 9-methyl-3-hydroxy-decanoyl-ACP  (cytosol)
   Genes: PDNKFB_14205

239. DNA synthesis (rxn05294_c0)
   0.516638 dATP + 0.516638 dCTP + 0.516638 dGTP + 0.516638 TTP → DNA + 2.06655 PPi  (cytosol)
   Genes: PDNKFB_10280 and (PDNKFB_08195 or PDNKFB_08990 or PDNKFB_12250) and (PDNKFB_06950 or PDNKFB_14805) and PDNKFB_04370 and PDNKFB_03710 and PDNKFB_11775 and PDNKFB_11770 and PDNKFB_04365 and PDNKFB_11755 and PDNKFB_01485 and (PDNKFB_00645 or PDNKFB_12205 or PDNKFB_13660) and (PDNKFB_12225 or PDNKFB_12320) and PDNKFB_09390 and (PDNKFB_03465 or PDNKFB_12925) and (PDNKFB_03850 or PDNKFB_04925) and PDNKFB_04400 and PDNKFB_13615 and PDNKFB_11750 and PDNKFB_01425

240. Lysophospholipase L2 (2-acylglycerophosphoethanolamine, n-C14:1) (rxn08840_c0), EC 3.1.1.5
   H2O + 2-Acyl-sn-glycero-3-phosphoethanolamine tetradec-7-enoyl → H+ + Glycerophosphoethanolamine + tetradecenoate  (cytosol)
   Genes: PDNKFB_15780

241. FACOAL140(ISO) (rxn05247_c0), EC 6.2.1.3
   ATP + CoA + fa1 → PPi + AMP + fa1coa  (cytosol)
   Genes: PDNKFB_07085

242. isotetradecanoyl-lipoteichoic acid synthesis (n=24), linked, glucose substituted (rxn10303_c0), EC 2.4.1.52
   24 UDP-glucose + Isotetradecanoyllipoteichoic acid (n=24), linked, unsubstituted ⇌ 24 UDP + Isotetradecanoyllipoteichoic acid (n=24), linked, glucose substituted  (cytosol)
   Genes: PDNKFB_00730 or PDNKFB_00775

243. PPTT (rxn03892_c0), EC 2.5.1.-, 2.5.1.33
   Isopentenyldiphosphate + pendp → PPi + H+ + all-trans-Hexaprenyl diphosphate  (cytosol)
   Genes: PDNKFB_04230

244. trans-hexaprenyltranstransferase (rxn03891_c0), EC 2.5.1.-, 2.5.1.30
   Isopentenyldiphosphate + all-trans-Hexaprenyl diphosphate → PPi + H+ + all-trans-Heptaprenyl diphosphate  (cytosol)
   Genes: PDNKFB_04230

245. FACOAL170(ISO) (rxn05252_c0), EC 6.2.1.3
   ATP + CoA + fa11 → PPi + AMP + fa11coa  (cytosol)
   Genes: PDNKFB_07085

246. Lysophospholipase L1 (2-acylglycerophosphoethanolamine, n-C18:0) (periplasm) (rxn08808_c0), EC 3.1.1.5
   H2O + H+ + L-2-Lysophosphatidylethanolamine → Glycerophosphoethanolamine + ocdca  (cytosol)
   Genes: PDNKFB_15780

247. isohexadecanoyl-UDP-glucosyltransferase (monoglucosyl) (rxn10288_c0)
   UDP-glucose + 1,2-Diisohexadecanoyl-sn-glycerol ⇌ UDP + Monoglucosyl-1,2 diisohexadecanoylglycerol  (cytosol)
   Genes: PDNKFB_02550

248. isohexadecanoyl-UDP-glucosyltransferase (diglucosyl) (rxn10279_c0)
   UDP-glucose + Monoglucosyl-1,2 diisohexadecanoylglycerol ⇌ UDP + Diglucosyl-1,2 diisohexadecanoylglycerol  (cytosol)
   Genes: PDNKFB_02550

249. palmitoyl-UDP-glucosyltransferase (monoglucosyl) (rxn10280_c0)
   UDP-glucose + 1,2-Diacyl-sn-glycerol dihexadecanoyl ⇌ UDP + Monoglucosyl-1,2 dipalmitoylglycerol  (cytosol)
   Genes: PDNKFB_02550

250. palmitoyl-UDP-glucosyltransferase (diglucosyl) (rxn10271_c0)
   UDP-glucose + Monoglucosyl-1,2 dipalmitoylglycerol ⇌ UDP + Diglucosyl-1,2 dipalmitoylglycerol  (cytosol)
   Genes: PDNKFB_02550

251. isohexadecanoyl-lipoteichoic acid synthesis (n=24), linked, glucose substituted (rxn10306_c0), EC 2.4.1.52
   24 UDP-glucose + Isohexadecanoyllipoteichoic acid (n=24), linked, unsubstituted ⇌ 24 UDP + Isohexadecanoyllipoteichoic acid (n=24), linked, glucose substituted  (cytosol)
   Genes: PDNKFB_00730 or PDNKFB_00775

252. FACOAL150(ISO) (rxn05249_c0), EC 6.2.1.3
   ATP + CoA + fa3 → PPi + AMP + fa3coa  (cytosol)
   Genes: PDNKFB_07085

253. Lysophospholipase L2 (2-acylglycerophosphotidate, n-C14:1) (rxn08819_c0), EC 3.1.1.5
   H2O + 2-tetradec-7-enoyl-sn-glycerol 3-phosphate → 2 H+ + Glycerol-3-phosphate + tetradecenoate  (cytosol)
   Genes: PDNKFB_15780

254. murein D,D-endopeptidase (murein4px4px4p) (periplasm) (rxn08898_c0)
   H2O + three disacharide linked murein units (tetrapeptide crosslinked tetrapeptide (A2pm->D-ala) & tetrapeptide corsslinked tetrapeptide (A2pm->D-ala)) (middle of chain) ⇌ three disacharide linked murein units (tetrapeptide crosslinked tetrapeptide (A2pm->D-ala), one uncrosslinked tetrapaptide) (middle of chain)  (cytosol)
   Genes: PDNKFB_03840 or PDNKFB_04360 or PDNKFB_12450 or PDNKFB_13580 or PDNKFB_14360 or PDNKFB_14715

255. diacylglycerol kinase (n-C12:0) (rxn08294_c0), EC 2.7.1.107
   ATP + 1,2-Diacyl-sn-glycerol didodecanoyl → ADP + 1,2-didodecanoyl-sn-glycerol 3-phosphate  (cytosol)
   Genes: PDNKFB_08780

256. CDP-diacylglycerol synthetase (n-C12:0) (rxn08306_c0), EC 2.7.7.41
   CTP + 1,2-didodecanoyl-sn-glycerol 3-phosphate → PPi + H+ + CDP-1,2-didodecanoylglycerol  (cytosol)
   Genes: PDNKFB_03690

257. 6-methyl-3-oxo-heptanoyl-ACP:NADP+ oxidoreductase (rxn05414_c0), EC 1.1.1.0
   NADPH + H+ + 6-methyl-3-oxo-heptanoyl-ACP ⇌ NADP + 6-methyl-3-hydroxy-heptanoyl-ACP  (cytosol)
   Genes: PDNKFB_14205

258. 6-phospho-beta-D-glucosyl-(1->4)-D-glucose 6-phosphoglucohydrolase (rxn00608_c0), EC 3.2.1.86
   H2O + cellobiose 6-phoshate → D-Glucose + D-glucose-6-phosphate  (cytosol)
   Genes: PDNKFB_11880

259. Undecaprenyl-diphospho-N-acetylmuramoyl-(N-acetylglucosamine)- (rxn03409_c0), EC 6.3.1.2
   ATP + NH3 + Undecaprenyl-diphospho-N-acetylmuramoyl--N-acetylglucosamine-L-ala-D-glu-meso-2-6-diaminopimeloyl-D-ala-D-ala → ADP + Phosphate + H+ + Undecaprenyl-diphospho-N-acetylmuramoyl-(N-acetylglucosamine)-L-alanyl-D-glutaminyl-meso-2,6-diaminopimeloyl-D-alanyl-D-alanine  (cytosol)
   Genes: PDNKFB_00620

260. Peptidoglycan subunit synthesis (rxn10199_c0)
   Undecaprenyl-diphospho-N-acetylmuramoyl--N-acetylglucosamine-L-ala-D-glu-meso-2-6-diaminopimeloyl-D-ala-D-ala + Peptidoglycan polymer (n-1 subunits) ⇌ Bactoprenyl diphosphate + Peptidoglycan polymer (n subunits)  (cytosol)
   Genes: PDNKFB_08590 or PDNKFB_14180

261. mRNA synthesis (rxn05295_c0)
   0.400316 CTP + 0.645033 GTP + 0.432248 UTP + 0.524271 ATP → mRNA + 2.00187 PPi  (cytosol)
   Genes: PDNKFB_11785 and PDNKFB_09735 and PDNKFB_01430 and (PDNKFB_10050 or PDNKFB_10055) and PDNKFB_04930 and PDNKFB_02835

262. isopentadecanoyl-UDP-glucosyltransferase (monoglucosyl) (rxn10286_c0)
   UDP-glucose + 1,2-Diisopentadecanoyl-sn-glycerol ⇌ UDP + Monoglucosyl-1,2 diisopentadecanoylglycerol  (cytosol)
   Genes: PDNKFB_02550

263. isopentadecanoyl-UDP-glucosyltransferase (diglucosyl) (rxn10277_c0)
   UDP-glucose + Monoglucosyl-1,2 diisopentadecanoylglycerol ⇌ UDP + Diglucosyl-1,2 diisopentadecanoylglycerol  (cytosol)
   Genes: PDNKFB_02550

264. 3-hydroxyacyl-[acyl-carrier-protein] dehydratase (n-C14:1) (rxn07977_c0), EC 4.2.1.61
   (R)-3-hydroxy-cis-myristol-7-eoyl-[acyl-carrier protein] ⇌ H2O + trans-3-cis-7-myristoleoyl-[acyl-carrier protein]  (cytosol)
   Genes: PDNKFB_14215

265. 8-methyl-3-oxo-decanoyl-ACP:NADP+ oxidoreductase (rxn05368_c0), EC 1.1.1.0
   NADPH + H+ + 8-methyl-3-oxo-decanoyl-ACP ⇌ NADP + 8-methyl-3-hydroxy-decanoyl-ACP  (cytosol)
   Genes: PDNKFB_14205

266. 4-methyl-3-oxo-hexanoyl-ACP:NADP+ oxidoreductase (rxn05360_c0), EC 1.1.1.0
   NADPH + H+ + 4-methyl-3-oxo-hexanoyl-ACP ⇌ NADP + 4-methyl-3-hydroxy-hexanoyl-ACP  (cytosol)
   Genes: PDNKFB_14205

267. 4-methyl-3-hydroxy-hexanoyl-ACP hydro-lyase (rxn05361_c0), EC 4.2.1.0
   4-methyl-3-hydroxy-hexanoyl-ACP ⇌ H2O + 4-methyl-trans-hex-2-enoyl-ACP  (cytosol)
   Genes: PDNKFB_14215

268. myristoyl-UDP-glucosyltransferase (monoglucosyl) (rxn10281_c0)
   UDP-glucose + 1,2-Diacyl-sn-glycerol ditetradecanoyl ⇌ UDP + Monoglucosyl-1,2 dimyristoylglycerol  (cytosol)
   Genes: PDNKFB_02550

269. myristoyl-UDP-glucosyltransferase (diglucosyl) (rxn10272_c0)
   UDP-glucose + Monoglucosyl-1,2 dimyristoylglycerol ⇌ UDP + Diglucosyl-1,2 dimyristoylglycerol  (cytosol)
   Genes: PDNKFB_02550

270. stearoyl-lipoteichoic acid synthesis (n=24), linked, glucose substituted (rxn10300_c0), EC 2.4.1.52
   24 UDP-glucose + Stearoyllipoteichoic acid (n=24), linked, unsubstituted ⇌ 24 UDP + Stearoyllipoteichoic acid (n=24), linked, glucose substituted  (cytosol)
   Genes: PDNKFB_00730 or PDNKFB_00775

271. Cystathionine L-homocysteine-lyase (deaminating) (rxn00950_c0), EC 4.4.1.8
   H2O + Cystathionine → NH3 + Pyruvate + Homocysteine  (cytosol)
   Genes: PDNKFB_01575

272. 4-amino-2-methyl-5-phosphomethylpyrimidine synthetase (rxn08131_c0)
   H2O + NAD + AIR ⇌ NADH + 2 Formate + 4 H+ + 4-Amino-5-phosphomethyl-2-methylpyrimidine  (cytosol)
   Genes: PDNKFB_00685

273. [c0] (rxn41775_c0), EC 1.17.98.3
   Formate + 2 H+ + Oxidized-Factor-F420 ⇌ CO2 + Reduced-Factor-F420  (cytosol)
   Genes: PDNKFB_15945

274. Cobalt-precorrin-2 C(20)-methyltransferase (rxn04046_c0), EC 2.1.1.151
   S-Adenosyl-L-methionine + 2 H+ + Cobalt-precorrin 2 ⇌ S-Adenosyl-homocysteine + Cobalt-precorrin 3  (cytosol)
   Genes: PDNKFB_06580

275. isotetradecanoyl-Diacylglycerol kinase (rxn10255_c0), EC 2.7.1.107
   ATP + 1,2-Diisotetradecanoyl-sn-glycerol ⇌ ADP + 1,2-diisotetradecanoyl-sn-glycerol 3-phosphate  (cytosol)
   Genes: PDNKFB_08780

276. isotetradecanoyl-phosphatidate cytidylyltransferase (rxn10222_c0), EC 2.7.7.41
   CTP + 1,2-diisotetradecanoyl-sn-glycerol 3-phosphate → PPi + H+ + CDP-1,2-diisotetradecanoylglycerol  (cytosol)
   Genes: PDNKFB_03690

277. 10-methyl-3-oxo-dodecanoyl-ACP:NADP+ oxidoreductase (rxn05372_c0), EC 1.1.1.0
   NADPH + H+ + 10-methyl-3-oxo-dodecanoyl-ACP ⇌ NADP + 10-methyl-3-hydroxy-dodecanoyl-ACP  (cytosol)
   Genes: PDNKFB_14205

278. 10-methyl-3-hydroxy-dodecanoyl-ACP hydro-lyase (rxn05373_c0), EC 4.2.1.0
   10-methyl-3-hydroxy-dodecanoyl-ACP ⇌ H2O + 10-methyl-trans-dodec-2-enoyl-ACP  (cytosol)
   Genes: PDNKFB_14215

279. 12-methyl-3-oxo-tridecanoyl-ACP:NADP+ oxidoreductase (rxn05426_c0), EC 1.1.1.0
   NADPH + H+ + 12-methyl-3-oxo-tridecanoyl-ACP ⇌ NADP + 12-methyl-3-hydroxy-tridecanoyl-ACP  (cytosol)
   Genes: PDNKFB_14205

280. polyphosphate kinase (rxn00104_c0), EC 2.7.4.1
   ATP + PPi + H+ ⇌ ADP + Triphosphate  (cytosol)
   Genes: PDNKFB_09905

281. adenylate kinase (Inorganic triphosphate) (rxn10052_c0)
   AMP + Triphosphate ⇌ ADP + PPi  (cytosol)
   Genes: PDNKFB_09770

282. [c0] (rxn42230_c0), EC 2.5.1.17
   2 ATP + Reduced-Flavoproteins + 2 Cbi(II) ⇌ 3 H+ + 2 Triphosphate + 2 Adenosyl cobinamide + Oxidized-Flavoproteins  (cytosol)
   Genes: PDNKFB_00650

283. diacylglycerol kinase (n-C14:0) (rxn08295_c0), EC 2.7.1.107
   ATP + 1,2-Diacyl-sn-glycerol ditetradecanoyl → ADP + 1,2-ditetradecanoyl-sn-glycerol 3-phosphate  (cytosol)
   Genes: PDNKFB_08780

284. 4-(phosphonooxy)threonine:NAD oxidoreductase (rxn11663_c0), EC 1.1.1.262
   NAD + 4-(Phosphonooxy)-threonine → NADH + CO2 + 3-Amino-2-oxopropyl phosphate  (cytosol)
   Genes: PDNKFB_06280

285. diacylglycerol kinase (n-C16:1) (rxn08298_c0), EC 2.7.1.107
   ATP + 1,2-Diacyl-sn-glycerol dihexadec-9-enoyl → ADP + 1,2-dihexadec-9-enoyl-sn-glycerol 3-phosphate  (cytosol)
   Genes: PDNKFB_08780

286. CDP-diacylglycerol synthetase (n-C16:1) (rxn08310_c0), EC 2.7.7.41
   CTP + 1,2-dihexadec-9-enoyl-sn-glycerol 3-phosphate → PPi + H+ + CDP-1,2-dihexadec-9-enoylglycerol  (cytosol)
   Genes: PDNKFB_03690

287. trans,trans,cis-geranylgeranyl-diphosphate:isopentenyl-diphosphategeranylgeranylcistransferase (rxn14061_c0), EC 2.5.1.-, 2.5.1.31
   Isopentenyldiphosphate + trans,trans,cis-Geranylgeranyl diphosphate → PPi + H+ + ditrans,dicis-Pentaprenyl diphosphate  (cytosol)
   Genes: PDNKFB_03685

288. ditrans,dicis-pentaprenyl-diphosphate:isopentenyl-diphosphatepentaprenylcistransferase (rxn14333_c0), EC 2.5.1.-, 2.5.1.31
   Isopentenyldiphosphate + ditrans,dicis-Pentaprenyl diphosphate → PPi + H+ + ditrans,tricis-Hexaprenyl diphosphate  (cytosol)
   Genes: PDNKFB_03685

289. ditrans,tricis-hexaprenyl-diphosphate:isopentenyl-diphosphatehexaprenylcistransferase (rxn14334_c0), EC 2.5.1.-, 2.5.1.31
   Isopentenyldiphosphate + ditrans,tricis-Hexaprenyl diphosphate → PPi + H+ + ditrans,tetracis-Heptaprenyl diphosphate  (cytosol)
   Genes: PDNKFB_03685

290. ditrans,tetracis-heptaprenyl-diphosphate:isopentenyl-diphosphateheptaprenylcistransferase (rxn14040_c0), EC 2.5.1.-, 2.5.1.31
   Isopentenyldiphosphate + ditrans,tetracis-Heptaprenyl diphosphate → PPi + H+ + ditrans,pentacis-Octaprenyl diphosphate  (cytosol)
   Genes: PDNKFB_03685

291. ditrans,pentacis-octaprenyl-diphosphate:isopentenyl-diphosphateoctaprenylcistransferase (rxn14011_c0), EC 2.5.1.-, 2.5.1.31
   Isopentenyldiphosphate + ditrans,pentacis-Octaprenyl diphosphate → PPi + H+ + ditrans,hexacis-Nonaprenyl diphosphate  (cytosol)
   Genes: PDNKFB_03685

292. ditrans,hexacis-nonaprenyl-diphosphate:isopentenyl-diphosphatenonaprenylcistransferase (rxn13957_c0), EC 2.5.1.-, 2.5.1.31
   Isopentenyldiphosphate + ditrans,hexacis-Nonaprenyl diphosphate → PPi + H+ + all trans Decaprenyl diphosphate  (cytosol)
   Genes: PDNKFB_03685

293. di-trans,poly-cis-decaprenyl-diphosphate:isopentenyl-diphosphate undecaprenylcistransferase (rxn05030_c0), EC 2.5.1.-, 2.5.1.31
   Isopentenyldiphosphate + all trans Decaprenyl diphosphate → PPi + H+ + Bactoprenyl diphosphate  (cytosol)
   Genes: PDNKFB_03685

294. rxn04132 (rxn04132_c0)
   H2O + 5-Hydroxyisourate → CO2 + H+ + (R)-Allantoin  (cytosol)

295. ATP aminohydrolase (rxn00064_c0), EC 3.5.4.18
   H2O + ATP + H+ → NH3 + ITP  (cytosol)

296. rxn04133 (rxn04133_c0)
   H2O + 5-Hydroxyisourate → CO2 + H+ + Allantoin  (cytosol)

297. enterobactin Fe(III) binding (spontaneous) (rxn08502_e0)
   Enterobactin + fe3 ⇌ Fe-enterochlin  (extracellular)

298. 2C-methyl-D-erythritol 2,4 cyclodiphosphate dehydratase (rxn05293_c0)
   NADH + H+ + 2-C-methyl-D-erythritol2-4-cyclodiphosphate → H2O + NAD + 1-Hydroxy-2-methyl-2-butenyl 4-diphosphate  (cytosol)

299. NCAIR synthetase and NCAIR mutase (rxn05229_c0)
   ATP + H2CO3 + AIR → ADP + Phosphate + H+ + 5'-Phosphoribosyl-4-carboxy-5-aminoimidazole  (cytosol)

300. D-Lysine:2-oxoglutarate aminotransferase (rxn11943_c0), EC 2.6.1.21
   D-Lysine + 2-Oxoglutarate → L-Glutamate + 2-Oxo-6-aminocaproate  (cytosol)

301. sulfoethylcysteine synthase (rxn10598_c0)
   NADH + H+ + 2-(sulfomethyl)thiazolidine-4-carboxylic acid → NAD + sulfoethylcysteine  (cytosol)

302. dCMP deaminase (CMP) (rxn10054_c0), EC 3.5.4.12
   NH3 + UMP → H2O + CMP + H+  (cytosol)

303. 7,8-didemethyl-8-hydroxy-5-deazariboflavin synthetase (rxn10499_c0)
   H2O + 2 NADP + p-hydroxyphenylpyruvate + 4--1-D-Ribitylamino-5-aminouracil → 7,8-didemethyl-8-hydroxy-5-deazariboflavin + 2 NADPH + NH3 + 2 H+ + Oxalate  (cytosol)

304. aldehyde dehydrogenase (glyoxylate, NAD) (rxn05734_c0)
   Oxalate + NADH + 2 H+ → H2O + NAD + Glyoxalate  (cytosol)

305. RXN-13329 (rxn23589_c0)
   NH3 + Glyoxalate → H2O + Iminoglycine  (cytosol)

306. alpha-ketosubmerate:CoA ligase (rxn10436_c0)
   Pimeloyl-CoA + Glycerate → 2-oxooctanedioic acid + H2O + Acetyl-CoA  (cytosol)

307. Acetyl-CoA:carbon-dioxide ligase (ADP-forming) (rxn06673_c0), EC 6.4.1.2
   Acetyl-CoA + Carboxybiotin-carboxyl-carrier protein → Malonyl-CoA + Holo-[carboxylase]  (cytosol)
   Genes: (PDNKFB_04355 or PDNKFB_14220) and (PDNKFB_04355 or PDNKFB_14220)

308. biotin-carboxyl-carrier-protein:carbon-dioxide ligase (ADP-forming) (rxn06672_c0), EC 6.3.4.14
   ATP + H2CO3 + Holo-[carboxylase] → ADP + Phosphate + H+ + Carboxybiotin-carboxyl-carrier protein  (cytosol)
   Genes: PDNKFB_11505

309. alpha-ketosubmerate decarboxylase (rxn10437_c0)
   H+ + 2-oxooctanedioic acid → CO2 + 7-oxoheptanoic acid  (cytosol)

310. 2-phospho-L-lactate synthase (rxn10420_c0)
   GTP + L-Lactate → GDP + H+ + 2-phospho-L-lactate  (cytosol)

311. LPPG synthetase (rxn10567_c0)
   2-phospho-L-lactate + GTP → lactyl-(2)-diphospho-(5')-guanosine + PPi  (cytosol)

312. Thiosulfate:ferricytochrome-c oxidoreductase (rxn00023_c0), EC 1.8.2.2
   2 H+ + 2 Cytochrome c2+ + Tetrathionate → 2 Cytochrome c3+ + 2 H2S2O3  (cytosol)

313. O3-acetyl-L-serine:thiosulfate 2-amino-2-carboxyethyltransferase (reducing, L-cysteine-forming) (rxn05733_c0), EC 2.5.1.47, 2.5.1.49
   H2S2O3 + O-Acetyl-L-serine + trdrd → Acetate + H+ + Sulfite + L-Cysteine + trdox  (cytosol)
   Genes: PDNKFB_00895 or PDNKFB_10330

314. acetyl-phosphate ammonia:thioredoxin disulfide oxidoreductase(glycine-forming) (rxn11676_c0), EC 1.21.4.2
   H2O + NH3 + Acetylphosphate + trdox → Phosphate + Glycine + H+ + trdrd  (cytosol)

315. hydrogen peroxide reductase (thioredoxin) (rxn09296_c0), EC 1.11.1.-
   H2O2 + trdrd → 2 H2O + trdox  (cytosol)
   Genes: PDNKFB_06190

316. NADH dehydrogenase (menaquinone-8 & 0 protons) (rxn08971_c0), EC 1.6.5.3
   NADH + H+ + Menaquinone 8 → NAD + Menaquinol 8  (cytosol)
   Genes: PDNKFB_06210

317. fumarate reductase (rxn08527_c0), EC 1.3.99.1
   Fumarate + Menaquinol 8 → Succinate + Menaquinone 8  (cytosol)

318. L-Lactate dehydrogenase (menaquinone) (rxn08793_c0), EC 1.1.2.3
   L-Lactate + Menaquinone 8 → Pyruvate + Menaquinol 8  (cytosol)
   Genes: PDNKFB_01565 or PDNKFB_03890 or PDNKFB_03890

319. Glycolate oxidase (rxn08656_c0)
   Glycolate + Menaquinone 8 → Glyoxalate + Menaquinol 8  (cytosol)